Cardiolipin Biosynthesis CL(i-13:0/i-24:0/i-17:0/a-13:0)[rac] (PW567180)

Organism: Mus musculus
Category: Metabolic
Propagated by homology from PW520246

Summary
Cardiolipin (CL) is an important component of the inner mitochondrial membrane where it constitutes about 20% of the total lipid composition. It is essential for the optimal function of numerous enzymes that are involved in mitochondrial energy metabolism (Wikipedia). Cardiolipin biosynthesis occurs mainly in the mitochondria, but there also exists an alternative synthesis route for CDP-diacylglycerol that takes place in the endoplasmic reticulum. This second route may supplement this pathway. All membrane-localized enzymes are coloured dark green in the image. First, dihydroxyacetone phosphate (or glycerone phosphate) from glycolysis is used by the cytosolic enzyme glycerol-3-phosphate dehydrogenase [NAD(+)] to synthesize sn-glycerol 3-phosphate. Second, the mitochondrial outer membrane enzyme glycerol-3-phosphate acyltransferase esterifies an acyl-group to the sn-1 position of sn-glycerol 3-phosphate to form 1-acyl-sn-glycerol 3-phosphate (lysophosphatidic acid or LPA). Third, the enzyme 1-acyl-sn-glycerol-3-phosphate acyltransferase converts LPA into phosphatidic acid (PA or 1,2-diacyl-sn-glycerol 3-phosphate) by esterifying an acyl-group to the sn-2 position of the glycerol backbone. PA is then transferred to the inner mitochondrial membrane to continue cardiolipin synthesis. Fourth, magnesium-dependent phosphatidate cytidylyltransferase catalyzes the conversion of PA into CDP-diacylglycerol. Fifth, CDP-diacylglycerol--glycerol-3-phosphate 3-phosphatidyltransferase synthesizes phosphatidylglycerophosphate (PGP). Sixth, phosphatidylglycerophosphatase and protein-tyrosine phosphatase dephosphorylates PGP to form phosphatidylglycerol (PG). Last, cardiolipin synthase catalyzes the synthesis of cardiolipin by transferring a phosphatidyl group from a second CDP-diacylglycerol to PG. It requires a divalent metal cation cofactor.

Proteins
Glycerol-3-phosphate dehydrogenase [NAD(+)], cytoplasmic (Gpd1, P13707); Glycerol-3-phosphate dehydrogenase [NAD(+)], cytoplasmic (Gpd1, Q5DTS5); 1-Acyl-sn-glycerol-3-phosphate acyltransferase epsilon (Agpat5, Q9D1E8); 1-acyl-sn-glycerol-3-phosphate acyltransferase epsilon (Agpat5, Q8CGN6); Phosphatidate cytidylyltransferase 2 (Cds2, Q99L43); Phosphatidate cytidylyltransferase 2 (Cds2, Q6NSU1); CDP-diacylglycerol--glycerol-3-phosphate 3-phosphatidyltransferase, mitochondrial (Pgs1, Q8BHF7); CDP-diacylglycerol--glycerol-3-phosphate 3-phosphatidyltransferase, mitochondrial (Pgs1, Q8R4R7); Phosphatidylglycerophosphatase and protein-tyrosine phosphatase 1 (Ptpmt1, Q66GT5); Phosphatidylglycerophosphatase and protein-tyrosine phosphatase 1 (Ptpmt1, Q9D622); Glycerol-3-phosphate acyltransferase; Cardiolipin synthase

Genes in the diagram
Gpam, Crls1

Metabolites
CDP-DG(i-13:0/i-24:0); CDP-DG(i-17:0/a-13:0); Coenzyme A; Cytidine monophosphate; Cytidine triphosphate; Dihydroxyacetone phosphate; Glycerol 3-phosphate; Hydrogen Ion; Isotetracosanoyl-CoA; Isotridecanoyl-CoA; LysoPA(i-13:0/0:0); NAD; NADH; PA(i-13:0/i-24:0); PG(16:0/16:0); PGP(i-13:0/i-24:0); Phosphate; Pyrophosphate; Water

Reactions among these elements
1. Dihydroxyacetone phosphate + NADH => Glycerol 3-phosphate + NAD; catalysed by Glycerol-3-phosphate dehydrogenase [NAD(+)], cytoplasmic (Gpd1)
2. Isotridecanoyl-CoA + Glycerol 3-phosphate => Coenzyme A + LysoPA(i-13:0/0:0); catalysed by Glycerol-3-phosphate acyltransferase
3. LysoPA(i-13:0/0:0) + Isotetracosanoyl-CoA => PA(i-13:0/i-24:0) + Coenzyme A; catalysed by 1-Acyl-sn-glycerol-3-phosphate acyltransferase epsilon
4. Cytidine triphosphate + PA(i-13:0/i-24:0) => Pyrophosphate + CDP-DG(i-13:0/i-24:0); catalysed by Phosphatidate cytidylyltransferase 2
5. CDP-DG(i-13:0/i-24:0) + Glycerol 3-phosphate => PGP(i-13:0/i-24:0) + Cytidine monophosphate; catalysed by CDP-diacylglycerol--glycerol-3-phosphate 3-phosphatidyltransferase, mitochondrial